SRR9206348.asm1 (Gibbons-Lab/2021_microbiome_course_data): Amino acid metabolism: Valine, Leucine and Isoleucine biosynthesis
Organism: an organism or community that the file does not name
3 reactions and 2 genes.
The model file names no subsystems; reactions are grouped by the subsystem or pathway that their identifiers have in BiGG, VMH, KEGG or MetaCyc, so a group may be only a fragment of its pathway.

1. Acetolactate synthase (step 2) (ACLSb)
   2-(alpha-Hydroxyethyl)thiamine diphosphate + Pyruvate → (S)-2-Acetolactate + Thiamine diphosphate  (cytosol)
   Genes: k141_30_33

2. Ketol-acid reductoisomerase (KARI_1)
   (S)-2-Aceto-2-hydroxybutanoate → (R)-3-Hydroxy-3-methyl-2-oxopentanoate  (cytosol)
   Genes: k141_30_35

3. Ketol-acid reductoisomerase, (R)-2,3-Dihydroxy-3-methylpentanoate forming (KARI_23dhmp_1)
   (R)-3-Hydroxy-3-methyl-2-oxopentanoate + H+ + NADPH → (R)-2,3-Dihydroxy-3-methylpentanoate + NADP+  (cytosol)
   Genes: k141_30_35

Genes: k141_30_33, k141_30_35